A KEGG organism pathway
Organism: Malassezia sympodialis (Eukaryotes > Fungi > Basidiomycetes > Malasseziomycetes) (part 4 of 6)
Projected from a reference pathway through KEGG orthologs, so not all of it need apply to this organism.

[Reaction sequence 64 (genes listed for only part of it)]
1) L-Methionine <=> S-Adenosyl-L-methionine. Orthophosphate + Diphosphate + S-Adenosyl-L-methionine <=> ATP + L-Methionine + H2O (R00177, EC 2.5.1.6). Catalysed by S-adenosylmethionine synthetase: MSY001_1241.
2) S-Adenosyl-L-methionine <=> S-Adenosyl-L-homocysteine. Reaction R04858. No gene is listed for this step.
3) S-Adenosyl-L-homocysteine <=> L-Homocysteine. S-Adenosyl-L-homocysteine + H2O <=> Adenosine + L-Homocysteine (R00192, EC 3.13.2.1). Catalysed by adenosylhomocysteinase: MSY001_0493.
4) L-Serine + L-Homocysteine <=> L-Cystathionine. Reaction R01290. No gene is listed for this step.

[Reaction sequence 65 (genes listed for only part of it)]
1) 1-Phosphatidyl-D-myo-inositol <=> 1-Phosphatidyl-1D-myo-inositol 4-phosphate. ATP + 1-Phosphatidyl-D-myo-inositol <=> ADP + 1-Phosphatidyl-1D-myo-inositol 4-phosphate (R03361, EC 2.7.1.67). Catalysed by phosphatidylinositol 4-kinase A: MSY001_1862; phosphatidylinositol 4-kinase type 2: MSY001_2550.
2) 1-Phosphatidyl-1D-myo-inositol 4-phosphate <=> 1-Phosphatidyl-D-myo-inositol 4,5-bisphosphate. ATP + 1-Phosphatidyl-1D-myo-inositol 4-phosphate <=> ADP + 1-Phosphatidyl-D-myo-inositol 4,5-bisphosphate (R03469, EC 2.7.1.68). Catalysed by 1-phosphatidylinositol-4-phosphate 5-kinase: MSY001_0520.
3) 1-Phosphatidyl-D-myo-inositol 4,5-bisphosphate <=> D-myo-Inositol 1,4,5-trisphosphate. Reaction R03435. No gene is listed for this step.
4) D-myo-Inositol 1,4,5-trisphosphate <=> 1D-myo-Inositol 1,3,4,5-tetrakisphosphate. Reaction R03433. No gene is listed for this step.

[Reaction sequence 66 (genes listed for only part of it)]
1) Octanoyl-[acp] <=> [Lipoyl-carrier protein E2]-N6-octanoyl-L-lysine. Reaction R12427. No gene is listed for this step.
2) [Lipoyl-carrier protein E2]-N6-octanoyl-L-lysine <=> Enzyme N6-(dihydrolipoyl)lysine. [Lipoyl-carrier protein E2]-N6-octanoyl-L-lysine + [Fe-S] cluster scaffold protein carrying a [4Fe-4S]2+ cluster + 2 S-Adenosyl-L-methionine + 2 Reduced [2Fe-2S] ferredoxin + 8 H+ <=> Enzyme N6-(dihydrolipoyl)lysine + [Fe-S] cluster scaffold protein + 2 Hydrogen sulfide + 4 Fe2+ + 2 L-Methionine + 2 5'-Deoxyadenosine + 2 Oxidized [2Fe-2S] ferredoxin (R12423, EC 2.8.1.8). Catalysed by lipoyl synthase: MSY001_1682.
3) From the substrate of step 1: Octanoyl-[acp] <=> [Glycine cleavage system H]-N6-octanoyl-L-lysine. Reaction R12428. No gene is listed for this step.
4) [Glycine cleavage system H]-N6-octanoyl-L-lysine <=> Dihydrolipoylprotein. [Glycine cleavage system H]-N6-octanoyl-L-lysine + [Fe-S] cluster scaffold protein carrying a [4Fe-4S]2+ cluster + 2 S-Adenosyl-L-methionine + 2 Reduced [2Fe-2S] ferredoxin + 8 H+ <=> Dihydrolipoylprotein + [Fe-S] cluster scaffold protein + 2 Hydrogen sulfide + 4 Fe2+ + 2 L-Methionine + 2 5'-Deoxyadenosine + 2 Oxidized [2Fe-2S] ferredoxin (R12424, EC 2.8.1.8). Catalysed by lipoyl synthase: MSY001_1682.

[Reaction sequence 67 (genes listed for only part of it)]
1) C22970 <=> C22971. Reaction R13398. No gene is listed for this step.
2) C22971 <=> C22963. C22971 + H2O <=> C22963 + Ethanolamine phosphate (R13399, EC 3.1.-.-). Catalysed by ethanolamine phosphate phosphodiesterase: MSY001_0667.
3) C22963 <=> C22964. C22963 + H2O <=> C22964 + Unsaturated fatty acid (R13394, EC 3.1.1.-). Catalysed by post-GPI attachment to proteins factor 3: PER1 (MSY001_1138).
4) C22964 <=> C22965. Reaction R13396. No gene is listed for this step.

[Further reactions]
* Cycloartenol <=> 24-Methylidenecycloartanol. Cycloartenol + S-Adenosyl-L-methionine <=> 24-Methylidenecycloartanol + S-Adenosyl-L-homocysteine (R07481, EC 2.1.1.41). Catalysed by sterol 24-C-methyltransferase: MSY001_0359.
* Obtusifoliol <=> 4alpha-Methyl-5alpha-ergosta-8,14,24(28)-trien-3beta-ol. Obtusifoliol + 3 [Reduced NADPH---hemoprotein reductase] + 3 Oxygen <=> 4alpha-Methyl-5alpha-ergosta-8,14,24(28)-trien-3beta-ol + Formate + 3 [Oxidized NADPH---hemoprotein reductase] + 4 H2O (R05731, EC 1.14.14.154). Catalysed by sterol 14alpha-demethylase: MSY001_1752.
* 4alpha-Methyl-5alpha-ergosta-8,14,24(28)-trien-3beta-ol <=> 4alpha-Methylfecosterol. 4alpha-Methyl-5alpha-ergosta-8,14,24(28)-trien-3beta-ol + NADPH + H+ <=> 4alpha-Methylfecosterol + NADP+ (R07483, EC 1.3.1.70). Catalysed by Delta14-sterol reductase: MSY001_0080.
* Acetyl-CoA <=> Malonyl-CoA. ATP + Acetyl-CoA + HCO3- <=> ADP + Orthophosphate + Malonyl-CoA (R00742, EC 6.4.1.2). Catalysed by acetyl-CoA carboxylase / biotin carboxylase 1: MSY001_2942.
* 3-Oxopropanoate <=> 3-Hydroxypropanoate. 3-Hydroxypropanoate + NADP+ <=> 3-Oxopropanoate + NADPH + H+ (R09289, EC 1.1.1.-). Catalysed by 3-hydroxy acid dehydrogenase / malonic semialdehyde reductase: MSY001_0562.
* (3S)-Citramalyl-CoA <=> Acetyl-CoA + Pyruvate (R00237, EC 4.1.3.25). Catalysed by (S)-citramalyl-CoA lyase: MSY001_0884.
* OPC8-CoA <=> trans-2-Enoyl-OPC8-CoA. OPC8-CoA + FAD <=> trans-2-Enoyl-OPC8-CoA + FADH2 (R07888, EC 1.3.3.6). Catalysed by acyl-CoA oxidase: MSY001_3480.
* 3-Oxo-OPC8-CoA <=> OPC6-CoA. OPC6-CoA + Acetyl-CoA <=> CoA + 3-Oxo-OPC8-CoA (R07891, EC 2.3.1.16). Catalysed by acetyl-CoA acyltransferase 1: MSY001_2986.
* OPC6-CoA <=> trans-2-Enoyl-OPC6-CoA. OPC6-CoA + FAD <=> trans-2-Enoyl-OPC6-CoA + FADH2 (R07892, EC 1.3.3.6). Catalysed by acyl-CoA oxidase: MSY001_3480.
* 3-Oxo-OPC6-CoA <=> OPC4-CoA. OPC4-CoA + Acetyl-CoA <=> CoA + 3-Oxo-OPC6-CoA (R07895, EC 2.3.1.16). Catalysed by acetyl-CoA acyltransferase 1: MSY001_2986.
* OPC4-CoA <=> trans-2-Enoyl-OPC4-CoA. OPC4-CoA + FAD <=> trans-2-Enoyl-OPC4-CoA + FADH2 (R07896, EC 1.3.3.6). Catalysed by acyl-CoA oxidase: MSY001_3480.
* 3-Oxo-OPC4-CoA <=> (+)-7-Isojasmonic acid CoA. (+)-7-Isojasmonic acid CoA + Acetyl-CoA <=> CoA + 3-Oxo-OPC4-CoA (R07899, EC 2.3.1.16). Catalysed by acetyl-CoA acyltransferase 1: MSY001_2986.
* 4-Coumarate <=> p-Coumaroyl-CoA. ATP + 4-Coumarate + CoA <=> AMP + Diphosphate + p-Coumaroyl-CoA (R01616, EC 6.2.1.12). Catalysed by 4-coumarate--CoA ligase: MSY001_1147, MSY001_2102.
* Pyruvate <=> Oxaloacetate. ATP + Pyruvate + HCO3- <=> ADP + Orthophosphate + Oxaloacetate (R00344, EC 6.4.1.1). Catalysed by pyruvate carboxylase: MSY001_0193.
* Citrate <=> Acetyl-CoA. ATP + Citrate + CoA <=> ADP + Orthophosphate + Acetyl-CoA + Oxaloacetate (R00352, EC 2.3.3.8). Catalysed by ATP citrate (pro-S)-lyase: MSY001_1509.
* D-Erythrose 4-phosphate + Glycerone phosphate <=> Sedoheptulose 1,7-bisphosphate. Sedoheptulose 1,7-bisphosphate <=> Glycerone phosphate + D-Erythrose 4-phosphate (R01829, EC 4.1.2.13). Catalysed by fructose-bisphosphate aldolase, class II: MSY001_1949.
* S-Adenosyl-L-methionine <=> S-Adenosylmethioninamine. S-Adenosyl-L-methionine + H+ <=> S-Adenosylmethioninamine + CO2 (R00178, EC 4.1.1.50). Catalysed by S-adenosylmethionine decarboxylase: MSY001_1512.
* S-Adenosylmethioninamine <=> 5'-Methylthioadenosine. S-Adenosylmethioninamine + Putrescine <=> 5'-Methylthioadenosine + Spermidine (R01920, EC 2.5.1.16). Catalysed by spermidine synthase / saccharopine dehydrogenase (NADP+, L-glutamate-forming): MSY001_2438.
* 5'-Methylthioadenosine <=> S-Methyl-5-thio-D-ribose 1-phosphate. 5'-Methylthioadenosine + Orthophosphate <=> Adenine + S-Methyl-5-thio-D-ribose 1-phosphate (R01402, EC 2.4.2.28). Catalysed by 5'-methylthioadenosine phosphorylase: MSY001_0393.
* Dolichyl phosphate D-mannose + [Protein]-L-serine <=> (Man)1 (Ser/Thr)1. Dolichyl phosphate D-mannose + [Protein]-L-serine <=> Dolichyl phosphate + G13027 (R07620, EC 2.4.1.109). Catalysed by dolichyl-phosphate-mannose-protein mannosyltransferase: PMT1 (MSY001_2013), PMT4 (MSY001_2301), PMT2 (MSY001_3045).
* 5-Oxopentanoate <=> Glutarate. 5-Oxopentanoate + NAD+ + H2O <=> Glutarate + NADH + H+ (R02401, EC 1.2.1.20). Catalysed by succinate-semialdehyde dehydrogenase / glutarate-semialdehyde dehydrogenase: MSY001_1167.
* Xylitol <=> D-Xylulose. Xylitol + NAD+ <=> D-Xylulose + NADH + H+ (R01896, EC 1.1.1.9). Catalysed by D-xylulose reductase: MSY001_1216.
* D-Xylulose <=> D-Xylulose 5-phosphate. ATP + D-Xylulose <=> ADP + D-Xylulose 5-phosphate (R01639, EC 2.7.1.17). Catalysed by xylulokinase: MSY001_3086.
* 5-Carboxy-2-pentenoyl-CoA <=> (3S)-3-Hydroxyadipyl-CoA. 5-Carboxy-2-pentenoyl-CoA + H2O <=> (3S)-3-Hydroxyadipyl-CoA (R06942, EC 4.2.1.17). Catalysed by enoyl-CoA hydratase: MSY001_1415.
* (3S)-3-Hydroxyadipyl-CoA <=> 3-Oxoadipyl-CoA. (3S)-3-Hydroxyadipyl-CoA + NAD+ <=> 3-Oxoadipyl-CoA + NADH + H+ (R06941, EC 1.1.1.35). Catalysed by 3-hydroxyacyl-CoA dehydrogenase: MSY001_0418.
* 3-Hydroxyanthranilate <=> 2-Amino-3-carboxymuconate semialdehyde. 3-Hydroxyanthranilate + Oxygen <=> 2-Amino-3-carboxymuconate semialdehyde (R02665, EC 1.13.11.6). Catalysed by 3-hydroxyanthranilate 3,4-dioxygenase: MSY001_0430.
* Nicotinate D-ribonucleotide <=> Deamino-NAD+. ATP + Nicotinate D-ribonucleotide <=> Diphosphate + Deamino-NAD+ (R03005, EC 2.7.7.1, 2.7.7.18). Catalysed by nicotinamide mononucleotide adenylyltransferase: MSY001_1974; nicotinamide-nucleotide adenylyltransferase: MSY001_2354.
* Deamino-NAD+ <=> NAD+. ATP + Deamino-NAD+ + L-Glutamine + H2O <=> AMP + Diphosphate + NAD+ + L-Glutamate (R00257, EC 6.3.5.1). Catalysed by NAD+ synthase (glutamine-hydrolysing): MSY001_0955.
* Oxaloacetate + Propanoyl-CoA <=> 2-Methylcitrate. 2-Methylcitrate + CoA <=> Propanoyl-CoA + Oxaloacetate + H2O (R00931, EC 2.3.3.5). Catalysed by 2-methylcitrate synthase: MSY001_2704.
* 2-Methylcitrate <=> (Z)-But-2-ene-1,2,3-tricarboxylate. 2-Methylcitrate <=> (Z)-But-2-ene-1,2,3-tricarboxylate + H2O (R04424, EC 4.2.1.79). Catalysed by 2-methylcitrate dehydratase: MSY001_2489.
* (2S,3R)-3-Hydroxybutane-1,2,3-tricarboxylate <=> Succinate. (2S,3R)-3-Hydroxybutane-1,2,3-tricarboxylate <=> Pyruvate + Succinate (R00409, EC 4.1.3.30). Catalysed by isocitrate/methylisocitrate lyase: MSY001_1621, MSY001_1673.
* L-Leucine <=> 4-Methyl-2-oxopentanoate. L-Leucine + 2-Oxoglutarate <=> 4-Methyl-2-oxopentanoate + L-Glutamate (R01090, EC 2.6.1.42). Catalysed by branched-chain amino acid aminotransferase: MSY001_1022.
* 3-Methylbutanoyl-CoA <=> 3-Methylcrotonyl-CoA. 3-Methylbutanoyl-CoA + FAD <=> 3-Methylcrotonyl-CoA + FADH2 (R04095, EC 1.3.8.7). Catalysed by acyl-CoA dehydrogenase: MSY001_2837.
* D-Fructose 6-phosphate <=> D-Mannose 6-phosphate. D-Mannose 6-phosphate <=> D-Fructose 6-phosphate (R00772, EC 5.3.1.8). Catalysed by mannose-6-phosphate isomerase: MSY001_2038.
* Oxaloacetate <=> L-Aspartate. L-Aspartate + 2-Oxoglutarate <=> Oxaloacetate + L-Glutamate (R00355, EC 2.6.1.1). Catalysed by aspartate aminotransferase, cytoplasmic: MSY001_2969; aspartate aminotransferase, mitochondrial: MSY001_0848.
* Pyruvate <=> L-Alanine. L-Alanine + 2-Oxoglutarate <=> Pyruvate + L-Glutamate (R00258, EC 2.6.1.2). Catalysed by alanine transaminase: MSY001_1376.
* Glycine <=> 5-Aminolevulinate. Succinyl-CoA + Glycine <=> 5-Aminolevulinate + CoA + CO2 (R00830, EC 2.3.1.37). Catalysed by 5-aminolevulinate synthase: MSY001_1223.
* Acetate <=> Acetyl-CoA. ATP + Acetate + CoA <=> AMP + Diphosphate + Acetyl-CoA (R00235, EC 6.2.1.1). Catalysed by acetyl-CoA synthetase: MSY001_3423.
* 2-Oxo-3-hydroxy-4-phosphobutanoate <=> O-Phospho-4-hydroxy-L-threonine. O-Phospho-4-hydroxy-L-threonine + 2-Oxoglutarate <=> 2-Oxo-3-hydroxy-4-phosphobutanoate + L-Glutamate (R05085, EC 2.6.1.52). Catalysed by phosphoserine aminotransferase: MSY001_1283.
* Pyridoxine phosphate <=> Pyridoxal phosphate. Pyridoxine phosphate + Oxygen <=> Hydrogen peroxide + Pyridoxal phosphate (R00278, EC 1.4.3.5). Catalysed by pyridoxamine 5'-phosphate oxidase: MSY001_0950.
* AMP <=> IMP. AMP + H2O <=> IMP + Ammonia (R00181, EC 3.5.4.6). Catalysed by AMP deaminase: MSY001_2923.
* L-Tryptophan <=> Tryptamine. L-Tryptophan <=> Tryptamine + CO2 (R00685, EC 4.1.1.105, 4.1.1.28). Catalysed by aromatic-L-amino-acid/L-tryptophan decarboxylase: MSY001_1574.
* 2-trans,6-trans-Farnesal <=> Farnesoic acid. 2-trans,6-trans-Farnesal + NAD+ + H2O <=> Farnesoic acid + NADH + H+ (R08146, EC 1.2.1.3). Catalysed by aldehyde dehydrogenase (NAD+): MSY001_1262.
* Allantoate <=> Urea. Allantoate + H2O <=> (S)-Ureidoglycolate + Urea (R02422, EC 3.5.3.4). Catalysed by allantoicase: MSY001_2910.
* L-Threonine <=> 2-Oxobutanoate. L-Threonine <=> 2-Oxobutanoate + Ammonia (R00996, EC 4.3.1.19). Catalysed by threonine dehydratase: MSY001_2479.
* L-Tyrosine <=> Tyramine. L-Tyrosine <=> Tyramine + CO2 (R00736, EC 4.1.1.28). Catalysed by aromatic-L-amino-acid/L-tryptophan decarboxylase: MSY001_1574.
* Ammonia <=> L-Glutamine. ATP + L-Glutamate + Ammonia <=> ADP + Orthophosphate + L-Glutamine (R00253, EC 6.3.1.2). Catalysed by glutamine synthetase: MSY001_1423.
* Chorismate <=> Anthranilate. Chorismate + Ammonia <=> Anthranilate + Pyruvate + H2O (R00985, EC 4.1.3.27). Catalysed by anthranilate synthase component I: MSY001_3379.
* Chorismate <=> Anthranilate. Chorismate + L-Glutamine <=> Anthranilate + Pyruvate + L-Glutamate (R00986, EC 4.1.3.27). Catalysed by anthranilate synthase component I: MSY001_3379.
* Anthranilate <=> N-(5-Phospho-D-ribosyl)anthranilate. N-(5-Phospho-D-ribosyl)anthranilate + Diphosphate <=> Anthranilate + 5-Phospho-alpha-D-ribose 1-diphosphate (R01073, EC 2.4.2.18). Catalysed by anthranilate phosphoribosyltransferase: MSY001_0721.
* Indoleglycerol phosphate <=> L-Tryptophan. L-Serine + Indoleglycerol phosphate <=> L-Tryptophan + D-Glyceraldehyde 3-phosphate + H2O (R02722, EC 4.2.1.20). Catalysed by tryptophan synthase: MSY001_1323.
* (2R)-3-Sulfolactate <=> 3-Sulfopyruvate. (2R)-3-Sulfolactate + NAD+ <=> 3-Sulfopyruvate + NADH + H+ (R07136, EC 1.1.1.37). Catalysed by malate dehydrogenase: Mala_s_4, MSY001_1828.
* 3-Aminopropanal <=> beta-Alanine. 3-Aminopropanal + NAD+ + H2O <=> beta-Alanine + NADH + H+ (R00904, EC 1.2.1.3). Catalysed by aldehyde dehydrogenase (NAD+): MSY001_1262.
* 8-Amino-7-(carboxyamino)nonanoate <=> Dethiobiotin. 8-Amino-7-(carboxyamino)nonanoate + ATP <=> Dethiobiotin + ADP + Orthophosphate (R12934, EC 6.3.3.3). Catalysed by bifunctional dethiobiotin synthetase / spermidine---8-amino-7-oxononanoate transaminase: MSY001_1396.
* L-Glutamate + L-Cysteine <=> gamma-L-Glutamyl-L-cysteine. ATP + L-Glutamate + L-Cysteine <=> ADP + Orthophosphate + gamma-L-Glutamyl-L-cysteine (R00894, EC 6.3.2.2). Catalysed by glutamate---cysteine ligase catalytic subunit: MSY001_0209.
* N-Acetyl-alpha-D-galactosamine 1-phosphate <=> UDP-N-acetyl-D-galactosamine. UTP + N-Acetyl-alpha-D-galactosamine 1-phosphate <=> Diphosphate + UDP-N-acetyl-D-galactosamine (R10183, EC 2.7.7.83). Catalysed by UDP-N-acetylglucosamine/UDP-N-acetylgalactosamine diphosphorylase: QRI1.
* 1D-myo-Inositol 3-phosphate <=> myo-Inositol. 1D-myo-Inositol 3-phosphate + H2O <=> myo-Inositol + Orthophosphate (R01187, EC 3.1.3.25). Catalysed by myo-inositol-1(or 4)-monophosphatase: MSY001_0662.
* Glycerone <=> Glycerone phosphate. ATP + Glycerone <=> ADP + Glycerone phosphate (R01011, EC 2.7.1.29). Catalysed by triose/dihydroxyacetone kinase / FAD-AMP lyase (cyclizing): MSY001_2124.
* N4-Acetylaminobutanal <=> 4-Acetamidobutanoate. N4-Acetylaminobutanal + NAD+ + H2O <=> 4-Acetamidobutanoate + NADH + H+ (R05050, EC 1.2.1.3). Catalysed by aldehyde dehydrogenase (NAD+): MSY001_1262.
* 5-Hydroxy-L-tryptophan <=> Serotonin. 5-Hydroxy-L-tryptophan <=> Serotonin + CO2 (R02701, EC 4.1.1.28). Catalysed by aromatic-L-amino-acid/L-tryptophan decarboxylase: MSY001_1574.
* 3,4-Dihydroxy-L-phenylalanine <=> Dopamine. 3,4-Dihydroxy-L-phenylalanine <=> Dopamine + CO2 (R02080, EC 4.1.1.28). Catalysed by aromatic-L-amino-acid/L-tryptophan decarboxylase: MSY001_1574.
* (S)-Malate <=> Pyruvate + CO2. (S)-Malate + NADP+ <=> Pyruvate + CO2 + NADPH + H+ (R00216, EC 1.1.1.40). Catalysed by malate dehydrogenase (oxaloacetate-decarboxylating)(NADP+): MSY001_0150.
* D-erythro-3-Methylmalate <=> 2-Oxobutanoate. 2-Oxobutanoate + CO2 + NADH + H+ <=> D-erythro-3-Methylmalate + NAD+ (R00994, EC 1.1.1.85). Catalysed by 3-isopropylmalate dehydrogenase: MSY001_3265.
* L-Glyceraldehyde <=> Glycerol. L-Glyceraldehyde + NADPH + H+ <=> Glycerol + NADP+ (R10563, EC 1.1.1.372). Catalysed by L-glyceraldehyde reductase: MSY001_2183.
* 2,5-Dioxopentanoate <=> 2-Oxoglutarate. 2,5-Dioxopentanoate + NADP+ + H2O <=> 2-Oxoglutarate + NADPH + H+ (R00264, EC 1.2.1.3). Catalysed by aldehyde dehydrogenase (NAD+): MSY001_1262.
* 5-(2-Hydroxyethyl)-4-methylthiazole <=> 4-Methyl-5-(2-phosphooxyethyl)thiazole. ATP + 5-(2-Hydroxyethyl)-4-methylthiazole <=> ADP + 4-Methyl-5-(2-phosphooxyethyl)thiazole (R04448, EC 2.7.1.50). Catalysed by thiamine-phosphate diphosphorylase / hydroxyethylthiazole kinase: MSY001_3360.
* 4-Amino-5-hydroxymethyl-2-methylpyrimidine <=> 4-Amino-2-methyl-5-(phosphooxymethyl)pyrimidine. ATP + 4-Amino-5-hydroxymethyl-2-methylpyrimidine <=> ADP + 4-Amino-2-methyl-5-(phosphooxymethyl)pyrimidine (R03471, EC 2.7.1.49). Catalysed by hydroxymethylpyrimidine/phosphomethylpyrimidine kinase / thiaminase: MSY001_0301.
* 4-Amino-5-hydroxymethyl-2-methylpyrimidine diphosphate + 4-Methyl-5-(2-phosphooxyethyl)thiazole <=> Thiamin monophosphate. 4-Amino-5-hydroxymethyl-2-methylpyrimidine diphosphate + 4-Methyl-5-(2-phosphooxyethyl)thiazole <=> Diphosphate + Thiamin monophosphate (R03223, EC 2.5.1.3). Catalysed by thiamine-phosphate diphosphorylase / hydroxyethylthiazole kinase: MSY001_3360.
* Phenylpyruvate <=> L-Phenylalanine. L-Phenylalanine + 2-Oxoglutarate <=> Phenylpyruvate + L-Glutamate (R00694, EC 2.6.1.1, 2.6.1.9). Catalysed by histidinol-phosphate aminotransferase: MSY001_3306; aspartate aminotransferase, cytoplasmic: MSY001_2969; aspartate aminotransferase, mitochondrial: MSY001_0848.
* Choline phosphate <=> CDP-choline. CTP + Choline phosphate <=> Diphosphate + CDP-choline (R01890, EC 2.7.7.15). Catalysed by choline-phosphate cytidylyltransferase: MSY001_2642.
* CDP-ethanolamine <=> Phosphatidylethanolamine. CDP-ethanolamine + 1,2-Diacyl-sn-glycerol <=> CMP + Phosphatidylethanolamine (R02057, EC 2.7.8.1). Catalysed by ethanolaminephosphotransferase: MSY001_0241.
* L-Glutamate 5-semialdehyde <=> L-Glutamate. L-Glutamate 5-semialdehyde + NADP+ + H2O <=> L-Glutamate + NADPH + H+ (R13148, EC 1.2.1.88). Catalysed by 1-pyrroline-5-carboxylate dehydrogenase: MSY001_1159.
* O-Acetyl-L-serine + Hydrogen sulfide <=> L-Cysteine. O-Acetyl-L-serine + Hydrogen sulfide <=> L-Cysteine + Acetate (R00897, EC 2.5.1.47). Catalysed by cysteine synthase: MSY001_2490, MSY001_3214; O-acetylhomoserine/O-acetylserine sulfhydrylase: MSY001_1080.
* N-Acylsphingosine <=> Glucosylceramide. UDP-glucose + N-Acylsphingosine <=> UDP + Glucosylceramide (R01497, EC 2.4.1.80). Catalysed by ceramide glucosyltransferase: MSY001_1300.
* D-Glucose 1-phosphate <=> D-Glucose 6-phosphate (R08639, EC 5.4.2.2). Catalysed by phosphoglucomutase: MSY001_0713.
* UDP-alpha-D-galactose <=> UDP-alpha-D-galactofuranose (R00505, EC 5.4.99.9). Catalysed by UDP-galactopyranose mutase: MSY001_0619.
* Hexadecanoic acid <=> Palmitoyl-CoA. ATP + Hexadecanoic acid + CoA <=> AMP + Palmitoyl-CoA + Diphosphate (R01280, EC 6.2.1.3). Catalysed by long-chain-fatty-acid---CoA ligase: MSY001_0514, MSY001_1358.
* Ubiquinone + NADH + H+ => Ubiquinol + NAD+. Ubiquinone + NADH + H+ + 4 H+ <=> Ubiquinol + NAD+ + 4 H+ (R11945, EC 7.1.1.2). Catalysed by NADH dehydrogenase (ubiquinone) Fe-S protein 1: MSY001_0969; NADH dehydrogenase (ubiquinone) Fe-S protein 2: MSY001_3241; NADH dehydrogenase (ubiquinone) Fe-S protein 3: MSY001_2831; NADH dehydrogenase (ubiquinone) Fe-S protein 8: MSY001_2757; NADH dehydrogenase (ubiquinone) flavoprotein 1: MSY001_2096; NADH dehydrogenase (ubiquinone) flavoprotein 2: MSY001_2761.
* Ubiquinone + Succinate <=> Ubiquinol + Fumarate (R13223, EC 1.3.5.1). Catalysed by succinate dehydrogenase (ubiquinone) flavoprotein subunit: MSY001_1656; succinate dehydrogenase (ubiquinone) iron-sulfur subunit: MSY001_2878.
* D-Ribose 5-phosphate <=> 5-Phospho-alpha-D-ribose 1-diphosphate. ATP + D-Ribose 5-phosphate <=> AMP + 5-Phospho-alpha-D-ribose 1-diphosphate (R01049, EC 2.7.6.1). Catalysed by ribose-phosphate pyrophosphokinase: MSY001_0421, MSY001_2320.
* (Glc)3 (GlcNAc)2 (Man)9 (PP-Dol)1 + Protein asparagine <=> Dolichyl diphosphate + (Glc)3 (GlcNAc)2 (Man)9 (Asn)1. Protein asparagine + G00008 <=> Dolichyl diphosphate + G00009 (R05976, EC 2.4.99.18). Catalysed by dolichyl-diphosphooligosaccharide---protein glycosyltransferase: STT3 (MSY001_1830); dolichyl-diphosphooligosaccharide---protein glycosyltransferase subunit 1 (ribophorin I): OST1 (MSY001_2131); dolichyl-diphosphooligosaccharide---protein glycosyltransferase subunit DAD1/OST2: MSY001_1236; dolichyl-diphosphooligosaccharide---protein glycosyltransferase subunit 3/6: MSY001_1772; dolichyl-diphosphooligosaccharide---protein glycosyltransferase subunit DDOST/WBP1: MSY001_2153.
* ADP + Orthophosphate <=> ATP + H2O. ATP + H2O <=> ADP + Orthophosphate (R00086, EC 3.6.1.5). Catalysed by Golgi apyrase: MSY001_0177.
* D-Ribose 5-phosphate + D-Glyceraldehyde 3-phosphate + L-Glutamine <=> Pyridoxal phosphate. D-Ribose 5-phosphate + D-Glyceraldehyde 3-phosphate + L-Glutamine <=> Pyridoxal phosphate + L-Glutamate + 3 H2O + Orthophosphate (R10089, EC 4.3.3.6). Catalysed by pyridoxal 5'-phosphate synthase pdxS subunit: MSY001_1093; pyridoxal 5'-phosphate synthase pdxT subunit: MSY001_1076.
* 2-Oxoadipate <=> Glutaryl-CoA. 2-Oxoadipate + CoA + NAD+ <=> Glutaryl-CoA + CO2 + NADH + H+ (R01933, EC 1.2.1.-). Catalysed by dihydrolipoyl dehydrogenase: MSY001_2646; 2-oxoglutarate dehydrogenase E2 component (dihydrolipoamide succinyltransferase): MSY001_2855.
* Anhydromevalonyl-CoA + N5-Hydroxy-L-ornithine <=> N5-Anhydromevalonyl-N5-hydroxy-L-ornithine. N5-Hydroxy-L-ornithine + Anhydromevalonyl-CoA <=> N5-Anhydromevalonyl-N5-hydroxy-L-ornithine + CoA (R13753, EC 2.3.1.-). Catalysed by N5-hydroxy-L-ornithine N5-transacylase: MSY001_0843.
* Octanoic acid <=> [Lipoyl-carrier protein E2]-N6-octanoyl-L-lysine. ATP + Octanoic acid + Lipoyl-carrier protein E2 <=> [Lipoyl-carrier protein E2]-N6-octanoyl-L-lysine + AMP + Diphosphate (R12429, EC 6.3.1.20). Catalysed by lipoate---protein ligase: MSY001_2383.
* Hexadecanoic acid <=> Palmitoyl-CoA. Palmitoyl-CoA + H2O <=> CoA + Hexadecanoic acid (R01274, EC 3.1.2.22). Catalysed by palmitoyl-protein thioesterase: MSY001_2343.
* Retinol <=> Retinal. Retinol + NAD+ <=> Retinal + NADH + H+ (R02124, EC 1.1.1.1). Catalysed by S-(hydroxymethyl)glutathione dehydrogenase / alcohol dehydrogenase: MSY001_1298.
* Acetoacetyl-CoA <=> Acetoacetate. Succinyl-CoA + Acetoacetate <=> Succinate + Acetoacetyl-CoA (R00410, EC 2.8.3.5). Catalysed by 3-oxoacid CoA-transferase: MSY001_3208.
* Acetoacetyl-CoA <=> Acetoacetate. ATP + Acetoacetate + CoA <=> AMP + Diphosphate + Acetoacetyl-CoA (R01357, EC 6.2.1.16). Catalysed by acetoacetyl-CoA synthetase: MSY001_2498.
* Carnosine <=> beta-Alanyl-N(pi)-methyl-L-histidine. S-Adenosyl-L-methionine + Carnosine <=> S-Adenosyl-L-homocysteine + beta-Alanyl-N(pi)-methyl-L-histidine (R02144, EC 2.1.1.22). Catalysed by carnosine N-methyltransferase: MSY001_2811.
* 3-Oxopropanoate <=> beta-Alanine. beta-Alanine + 2-Oxoglutarate <=> 3-Oxopropanoate + L-Glutamate (R00908, EC 2.6.1.19). Catalysed by 4-aminobutyrate aminotransferase: MSY001_0192.
* Propanoyl-CoA <=> 2-Methylacetoacetyl-CoA. Propanoyl-CoA + Acetyl-CoA <=> CoA + 2-Methylacetoacetyl-CoA (R00927, EC 2.3.1.16). Catalysed by acetyl-CoA acyltransferase 2: MSY001_0303; acetyl-CoA acyltransferase 1: MSY001_2986.
* L-Glutamate <=> L-Glutamine. L-Glutamine + H2O <=> L-Glutamate + Ammonia (R00256, EC 6.3.5.5). Catalysed by carbamoyl-phosphate synthase small subunit: MSY001_2580; carbamoyl-phosphate synthase / aspartate carbamoyltransferase: MSY001_2403.
* 2-Oxoglutaramate <=> 2-Oxoglutarate. 2-Oxoglutaramate + H2O <=> 2-Oxoglutarate + Ammonia (R00269, EC 3.5.1.3). Catalysed by omega-amidase: MSY001_1670.
* 2-Oxoglutarate <=> L-Glutamate. 2 L-Glutamate + NAD+ <=> L-Glutamine + 2-Oxoglutarate + NADH + H+ (R00093, EC 1.4.1.14). Catalysed by glutamate synthase (NADH): MSY001_1099.
* L-Glutamate <=> (S)-1-Pyrroline-5-carboxylate. (S)-1-Pyrroline-5-carboxylate + NAD+ + 2 H2O <=> L-Glutamate + NADH + H+ (R00707, EC 1.2.1.88). Catalysed by 1-pyrroline-5-carboxylate dehydrogenase: MSY001_1159.
* Glycine + 2-Oxoglutarate <=> Glyoxylate + L-Glutamate. Glycine + H2O + Oxygen <=> Glyoxylate + Ammonia + Hydrogen peroxide (R00366, EC 1.4.3.3). Catalysed by D-amino-acid oxidase: MSY001_2929.
* Glyoxylate <=> Glycolate. Glycolate + NADP+ <=> Glyoxylate + NADPH + H+ (R00465, EC 1.1.1.79). Catalysed by glyoxylate/hydroxypyruvate reductase: MSY001_2958.
* (4R)-4-Hydroxy-2-oxoglutarate <=> L-erythro-4-Hydroxyglutamate. L-erythro-4-Hydroxyglutamate + 2-Oxoglutarate <=> (4R)-4-Hydroxy-2-oxoglutarate + L-Glutamate (R05052, EC 2.6.1.1). Catalysed by aspartate aminotransferase, cytoplasmic: MSY001_2969; aspartate aminotransferase, mitochondrial: MSY001_0848.
* L-erythro-4-Hydroxyglutamate <=> L-1-Pyrroline-3-hydroxy-5-carboxylate. L-1-Pyrroline-3-hydroxy-5-carboxylate + NAD+ + 2 H2O <=> L-erythro-4-Hydroxyglutamate + NADH + H+ (R04444, EC 1.2.1.88). Catalysed by 1-pyrroline-5-carboxylate dehydrogenase: MSY001_1159.
* L-erythro-4-Hydroxyglutamate <=> L-1-Pyrroline-3-hydroxy-5-carboxylate. L-1-Pyrroline-3-hydroxy-5-carboxylate + NADP+ + 2 H2O <=> L-erythro-4-Hydroxyglutamate + NADPH + H+ (R04445, EC 1.2.1.88). Catalysed by 1-pyrroline-5-carboxylate dehydrogenase: MSY001_1159.
* L-erythro-4-Hydroxyglutamate <=> L-4-Hydroxyglutamate semialdehyde. L-erythro-4-Hydroxyglutamate + NADH + H+ <=> L-4-Hydroxyglutamate semialdehyde + NAD+ + H2O (R05051, EC 1.2.1.88). Catalysed by 1-pyrroline-5-carboxylate dehydrogenase: MSY001_1159.
* L-Serine + Glyoxylate <=> Glycine + Hydroxypyruvate. L-Serine + Pyruvate <=> Hydroxypyruvate + L-Alanine (R00585, EC 2.6.1.51). Catalysed by alanine-glyoxylate transaminase / serine-glyoxylate transaminase / serine-pyruvate transaminase: MSY001_0858.
* Pyridoxine <=> Pyridoxine phosphate. ATP + Pyridoxine <=> ADP + Pyridoxine phosphate (R01909, EC 2.7.1.35). Catalysed by pyridoxine kinase: MSY001_2925.
* Pyridoxine <=> Pyridoxine phosphate. Pyridoxine + Orthophosphate <=> Pyridoxine phosphate + H2O (R01911, EC 3.1.3.74). Catalysed by pyridoxal phosphate phosphatase PHOSPHO2: MSY001_2485.
* Pyruvate <=> (S)-Lactate. (S)-Lactate + 2 Ferricytochrome c <=> Pyruvate + 2 Ferrocytochrome c + 2 H+ (R00196, EC 1.1.2.3). Catalysed by L-lactate dehydrogenase (cytochrome): MSY001_3288.
* Acetate <=> Acetyl adenylate. ATP + Acetate <=> Diphosphate + Acetyl adenylate (R00316, EC 6.2.1.1). Catalysed by acetyl-CoA synthetase: MSY001_3423.
* Acetyl adenylate <=> Acetyl-CoA. Acetyl adenylate + CoA <=> AMP + Acetyl-CoA (R00236, EC 6.2.1.1). Catalysed by acetyl-CoA synthetase: MSY001_3423.
* Acetaldehyde <=> Acetate. Acetaldehyde + NAD+ + H2O <=> Acetate + NADH + H+ (R00710, EC 1.2.1.3). Catalysed by aldehyde dehydrogenase (NAD+): MSY001_1262.
* Acetyl phosphate <=> Acetate. Acetyl phosphate + H2O <=> Acetate + Orthophosphate (R00317, EC 3.6.1.7). Catalysed by acylphosphatase: MSY001_1719.
* Pyruvate <=> Acetyl-CoA. Pyruvate + CoA + NAD+ <=> Acetyl-CoA + CO2 + NADH + H+ (R00209, EC 1.2.1.104). Catalysed by pyruvate dehydrogenase E1 component subunit alpha: MSY001_1104; pyruvate dehydrogenase E1 component subunit beta: MSY001_1942; dihydrolipoyl dehydrogenase: MSY001_2646; pyruvate dehydrogenase E2 component (dihydrolipoyllysine-residue acetyltransferase): MSY001_0827.
* L-Cysteate <=> 3-Sulfopyruvate. L-Cysteate + 2-Oxoglutarate <=> 3-Sulfopyruvate + L-Glutamate (R02433, EC 2.6.1.1). Catalysed by aspartate aminotransferase, cytoplasmic: MSY001_2969; aspartate aminotransferase, mitochondrial: MSY001_0848.
* Pyruvate <=> Mercaptopyruvate. Mercaptopyruvate + Thioredoxin <=> Hydrogen sulfide + Pyruvate + Thioredoxin disulfide (R03105, EC 2.8.1.2). Catalysed by thiosulfate/3-mercaptopyruvate sulfurtransferase: MSY001_3333.
* 3-Sulfinylpyruvate <=> 3-Sulfino-L-alanine. 3-Sulfino-L-alanine + 2-Oxoglutarate <=> 3-Sulfinylpyruvate + L-Glutamate (R02619, EC 2.6.1.1). Catalysed by aspartate aminotransferase, cytoplasmic: MSY001_2969; aspartate aminotransferase, mitochondrial: MSY001_0848.
* L-Cysteine + [Enzyme]-cysteine <=> [Enzyme]-S-sulfanylcysteine. [Enzyme]-cysteine + L-Cysteine <=> [Enzyme]-S-sulfanylcysteine + L-Alanine (R07460, EC 2.8.1.7). Catalysed by cysteine desulfurase: MSY001_2133.
* 3-Sulfino-L-alanine <=> Hypotaurine. 3-Sulfino-L-alanine <=> Hypotaurine + CO2 (R02466, EC 4.1.1.15). Catalysed by glutamate decarboxylase: MSY001_1532.
* Taurine <=> L-Cysteate. L-Cysteate <=> Taurine + CO2 (R01682, EC 4.1.1.15). Catalysed by glutamate decarboxylase: MSY001_1532.
* Pyruvate <=> (R)-Lactate. Pyruvate + (R)-2-Hydroxyglutarate <=> (R)-Lactate + 2-Oxoglutarate (R11593, EC 1.1.99.40). Catalysed by (R)-2-hydroxyglutarate---pyruvate transhydrogenase: MSY001_1771.
* Mercaptopyruvate <=> L-Cysteine. L-Cysteine + 2-Oxoglutarate <=> Mercaptopyruvate + Glutamate (R00896, EC 2.6.1.1). Catalysed by aspartate aminotransferase, cytoplasmic: MSY001_2969; aspartate aminotransferase, mitochondrial: MSY001_0848.
* Phosphoenolpyruvate <=> Pyruvate. Nucleoside triphosphate + Pyruvate <=> NDP + Phosphoenolpyruvate (R02320, EC 2.7.1.40). Catalysed by pyruvate kinase: MSY001_3095.
* Glyoxylate <=> Glycolate. Glycolate + NAD+ <=> Glyoxylate + NADH + H+ (R00717, EC 1.1.1.26). Catalysed by glyoxylate reductase: MSY001_1180.
* 2-Oxoglutarate <=> Succinyl-CoA. 2-Oxoglutarate + CoA + NAD+ <=> Succinyl-CoA + CO2 + NADH + H+ (R08549, EC 1.2.1.105). Catalysed by 2-oxoglutarate dehydrogenase E1 component: MSY001_0694; dihydrolipoyl dehydrogenase: MSY001_2646; 2-oxoglutarate dehydrogenase E2 component (dihydrolipoamide succinyltransferase): MSY001_2855.
* trans,trans-Farnesyl diphosphate <=> Squalene. 2 trans,trans-Farnesyl diphosphate + NADPH + H+ <=> Squalene + 2 Diphosphate + NADP+ (R06223, EC 2.5.1.21). Catalysed by farnesyl-diphosphate farnesyltransferase: MSY001_3104.

The pathway described above: Metabolic pathways - Malassezia sympodialis
KEGG pathway msym01100
